# Metabolic pathways - Exiguobacterium aurantiacum (part 5 of 6)
KEGG pathway eaur01100
Organism: Exiguobacterium aurantiacum (Prokaryotes > Bacteria > Bacilli > Exiguobacterium)
Genes are placed on KEGG's reference pathway by orthology. The organism may not use every step.

[Further reactions]
* GTP <=> dGTP. GTP + Formate <=> dGTP + CO2 + H2O (R11633, EC 1.1.98.6). Catalysed by ribonucleoside-triphosphate reductase (formate): NMQ00_08670.
* Dihydrofolate <=> Folate. Dihydrofolate + NAD+ <=> Folate + NADH + H+ (R02235, EC 1.5.1.3). Catalysed by dihydrofolate reductase: NMQ00_08545, dfrE.
* Folate <=> Tetrahydrofolate. Tetrahydrofolate + 2 NAD+ <=> Folate + 2 NADH + 2 H+ (R00937, EC 1.5.1.3). Catalysed by dihydrofolate reductase: NMQ00_08545, dfrE.
* Folinic acid <=> 5,10-Methenyltetrahydrofolate. ATP + Folinic acid + H+ <=> ADP + Orthophosphate + 5,10-Methenyltetrahydrofolate (R02301, EC 6.3.3.2). Catalysed by 5-formyltetrahydrofolate cyclo-ligase: NMQ00_06385.
* Tetrahydrofolate <=> 10-Formyltetrahydrofolate. L-Methionyl-tRNA + 10-Formyltetrahydrofolate <=> Tetrahydrofolate + N-Formylmethionyl-tRNA (R03940, EC 2.1.2.9). Catalysed by methionyl-tRNA formyltransferase: fmt (NMQ00_09735).
* Tetrahydrofolate <=> 5,10-Methenyltetrahydrofolate. 5'-Phosphoribosylglycinamide + 5,10-Methenyltetrahydrofolate + H2O <=> 5'-Phosphoribosyl-N-formylglycinamide + Tetrahydrofolate (R04326, EC 2.1.2.2). Catalysed by phosphoribosylglycinamide formyltransferase 1: purN.
* Folate <=> Tetrahydrofolate. Tetrahydrofolate + 2 NADP+ <=> Folate + 2 NADPH + 2 H+ (R00940, EC 1.5.1.3). Catalysed by dihydrofolate reductase: NMQ00_08545, dfrE.
* Dihydrofolate <=> Folate. Dihydrofolate + NADP+ <=> Folate + NADPH + H+ (R02236, EC 1.5.1.3). Catalysed by dihydrofolate reductase: NMQ00_08545, dfrE.
* Thiosulfate <=> Sulfite. Thiosulfate + Cyanide ion <=> Sulfite + Thiocyanate (R01931, EC 2.8.1.1). Catalysed by thiosulfate/3-mercaptopyruvate sulfurtransferase: NMQ00_11905.
* Adenosine <=> Adenine. Adenosine + Orthophosphate <=> Adenine + alpha-D-Ribose 1-phosphate (R01561, EC 2.4.2.1). Catalysed by purine-nucleoside phosphorylase: NMQ00_06915; purine-nucleoside phosphorylase: deoD.
* AMP <=> Adenine. AMP + Diphosphate <=> Adenine + 5-Phospho-alpha-D-ribose 1-diphosphate (R00190, EC 2.4.2.7). Catalysed by adenine phosphoribosyltransferase: NMQ00_10605.
* dATP <=> dADP. dATP + Pyruvate <=> dADP + Phosphoenolpyruvate (R01138, EC 2.7.1.40). Catalysed by pyruvate kinase: pyk.
* dADP <=> dAMP. ATP + dAMP <=> ADP + dADP (R01547, EC 2.7.4.3). Catalysed by adenylate kinase: NMQ00_00750.
* Deoxyadenosine <=> Adenine. Deoxyadenosine + Orthophosphate <=> Adenine + 2-Deoxy-D-ribose 1-phosphate (R02557, EC 2.4.2.1). Catalysed by purine-nucleoside phosphorylase: NMQ00_06915; purine-nucleoside phosphorylase: deoD.
* dAMP <=> Deoxyadenosine. ATP + Deoxyadenosine <=> ADP + dAMP (R02089, EC 2.7.1.76). Catalysed by deoxyadenosine/deoxycytidine kinase: NMQ00_00120.
* ATP <=> dATP. ATP + Formate <=> dATP + CO2 + H2O (R11634, EC 1.1.98.6). Catalysed by ribonucleoside-triphosphate reductase (formate): NMQ00_08670.
* L-Methionine <=> L-Methionine S-oxide. L-Methionine + Thioredoxin disulfide + H2O <=> L-Methionine S-oxide + Thioredoxin (R02025, EC 1.8.4.14). Catalysed by L-methionine (R)-S-oxide reductase: NMQ00_05710.
* Cob(I)yrinate a,c diamide <=> Adenosyl cobyrinate a,c diamide. Cob(I)yrinate a,c diamide + ATP <=> Adenosyl cobyrinate a,c diamide + Triphosphate (R05220, EC 2.5.1.17). Catalysed by cob(I)alamin adenosyltransferase: NMQ00_06980.
* 1-(5'-Phosphoribosyl)-5-amino-4-imidazolecarboxamide <=> 5-Amino-4-imidazolecarboxyamide. 1-(5'-Phosphoribosyl)-5-amino-4-imidazolecarboxamide + Diphosphate <=> 5-Amino-4-imidazolecarboxyamide + 5-Phospho-alpha-D-ribose 1-diphosphate (R04378, EC 2.4.2.7). Catalysed by adenine phosphoribosyltransferase: NMQ00_10605.
* Hypoxanthine <=> Adenine. Adenine + H2O <=> Hypoxanthine + Ammonia (R01244, EC 3.5.4.2). Catalysed by adenine deaminase: ade (NMQ00_12945), NMQ00_13110.
* Hypoxanthine <=> Deoxyinosine. Deoxyinosine + Orthophosphate <=> Hypoxanthine + 2-Deoxy-D-ribose 1-phosphate (R02748, EC 2.4.2.1). Catalysed by purine-nucleoside phosphorylase: NMQ00_06915; purine-nucleoside phosphorylase: deoD.
* IMP <=> Hypoxanthine. IMP + Diphosphate <=> Hypoxanthine + 5-Phospho-alpha-D-ribose 1-diphosphate (R01132, EC 2.4.2.8). Catalysed by hypoxanthine phosphoribosyltransferase: hpt.
* IMP <=> GMP. IMP + Ammonia + NADP+ <=> GMP + NADPH + H+ (R01134, EC 1.7.1.7). Catalysed by GMP reductase: guaC (NMQ00_15350).
* Dimethylallyl diphosphate <=> tRNA containing 6-isopentenyladenosine. Dimethylallyl diphosphate + tRNA adenine <=> Diphosphate + tRNA containing 6-isopentenyladenosine (R01122, EC 2.5.1.75). Catalysed by tRNA dimethylallyltransferase: miaA (NMQ00_08590).
* 3-Methyl-2-oxobutanoic acid <=> L-Valine. L-Valine + H2O + NAD+ <=> 3-Methyl-2-oxobutanoic acid + Ammonia + NADH + H+ (R01434, EC 1.4.1.9). Catalysed by leucine dehydrogenase: NMQ00_06625.
* 3-Methyl-2-oxobutanoic acid <=> [Dihydrolipoyllysine-residue (2-methylpropanoyl)transferase] S-(2-methylpropanoyl)dihydrolipoyllysine. 3-Methyl-2-oxobutanoic acid + Enzyme N6-(lipoyl)lysine <=> [Dihydrolipoyllysine-residue (2-methylpropanoyl)transferase] S-(2-methylpropanoyl)dihydrolipoyllysine + CO2 (R01701, EC 1.2.4.4). Catalysed by 2-oxoisovalerate dehydrogenase E1 component subunit alpha: NMQ00_06640; 2-oxoisovalerate dehydrogenase E1 component subunit beta: NMQ00_06645.
* 2-Oxobutanoate <=> Propanoyl-CoA. 2-Oxobutanoate + CoA <=> Propanoyl-CoA + Formate (R06987, EC 2.3.1.54). Catalysed by formate C-acetyltransferase: pflB.
* 2-Oxobutanoate <=> 2-(alpha-Hydroxypropyl)thiamine diphosphate. 2-Oxobutanoate + Thiamin diphosphate <=> 2-(alpha-Hydroxypropyl)thiamine diphosphate + CO2 (R10996, EC 1.2.4.4). Catalysed by 2-oxoisovalerate dehydrogenase E1 component subunit alpha: NMQ00_06640; 2-oxoisovalerate dehydrogenase E1 component subunit beta: NMQ00_06645.
* 2-(alpha-Hydroxypropyl)thiamine diphosphate <=> Enzyme N6-(S-propyldihydrolipoyl)lysine. 2-(alpha-Hydroxypropyl)thiamine diphosphate + Enzyme N6-(lipoyl)lysine <=> Enzyme N6-(S-propyldihydrolipoyl)lysine + Thiamin diphosphate (R10997, EC 1.2.4.4). Catalysed by 2-oxoisovalerate dehydrogenase E1 component subunit alpha: NMQ00_06640; 2-oxoisovalerate dehydrogenase E1 component subunit beta: NMQ00_06645.
* (S)-3-Methyl-2-oxopentanoic acid <=> L-Isoleucine. L-Isoleucine + NAD+ + H2O <=> (S)-3-Methyl-2-oxopentanoic acid + Ammonia + NADH + H+ (R02196, EC 1.4.1.9). Catalysed by leucine dehydrogenase: NMQ00_06625.
* (S)-3-Methyl-2-oxopentanoic acid <=> [Dihydrolipoyllysine-residue (2-methylpropanoyl)transferase] S-(2-methylbutanoyl)dihydrolipoyllysine. (S)-3-Methyl-2-oxopentanoic acid + Enzyme N6-(lipoyl)lysine <=> [Dihydrolipoyllysine-residue (2-methylpropanoyl)transferase] S-(2-methylbutanoyl)dihydrolipoyllysine + CO2 (R04225, EC 1.2.4.4). Catalysed by 2-oxoisovalerate dehydrogenase E1 component subunit alpha: NMQ00_06640; 2-oxoisovalerate dehydrogenase E1 component subunit beta: NMQ00_06645.
* (S)-2-Methylbutanoyl-CoA <=> [Dihydrolipoyllysine-residue (2-methylpropanoyl)transferase] S-(2-methylbutanoyl)dihydrolipoyllysine. (S)-2-Methylbutanoyl-CoA + Enzyme N6-(dihydrolipoyl)lysine <=> CoA + [Dihydrolipoyllysine-residue (2-methylpropanoyl)transferase] S-(2-methylbutanoyl)dihydrolipoyllysine (R03174, EC 2.3.1.168). Catalysed by 2-oxoisovalerate dehydrogenase E2 component (dihydrolipoyl transacylase): NMQ00_06650.
* alpha-D-Glucose <=> D-Fructose (R00878, EC 5.3.1.5). Catalysed by xylose isomerase: xylA (NMQ00_04330).
* D-Fructose <=> D-Fructose 6-phosphate. ATP + D-Fructose <=> ADP + D-Fructose 6-phosphate (R00760, EC 2.7.1.4). Catalysed by fructokinase: NMQ00_08240.
* D-Fructose 1-phosphate <=> D-Fructose 1,6-bisphosphate. ATP + D-Fructose 1-phosphate <=> ADP + D-Fructose 1,6-bisphosphate (R13203, EC 2.7.1.56). Catalysed by 1-phosphofructokinase: pfkB (NMQ00_08400).
* D-Fructose <=> D-Fructose 1-phosphate. Protein N(pi)-phospho-L-histidine + D-Fructose <=> Protein histidine + D-Fructose 1-phosphate (R03232, EC 2.7.1.202). Catalysed by fructose PTS system EIIBC or EIIC component: NMQ00_08395.
* alpha-D-Glucose <=> beta-D-Glucose (R01602, EC 5.1.3.3). Catalysed by aldose 1-epimerase: NMQ00_02855, NMQ00_03295.
* beta-D-Glucose <=> beta-D-Glucose 6-phosphate. ATP + beta-D-Glucose <=> ADP + beta-D-Glucose 6-phosphate (R01600, EC 2.7.1.2). Catalysed by glucokinase: NMQ00_06415.
* alpha-D-Glucose <=> Dextrin. Dextrin + H2O <=> D-Glucose + Dextrin (R01791, EC 3.2.1.10). Catalysed by oligo-1,6-glucosidase: NMQ00_14720.
* alpha-D-Glucose 6-phosphate <=> alpha-D-Glucose. Protein N(pi)-phospho-L-histidine + D-Glucose <=> Protein histidine + alpha-D-Glucose 6-phosphate (R02738, EC 2.7.1.199). Catalysed by sugar PTS system EIIA component: NMQ00_04365, NMQ00_15075; maltose/glucose PTS system EIICB component: NMQ00_03355; glucose PTS system EIICBA or EIICB component: NMQ00_02960, ptsG (NMQ00_05345).
* CTP <=> CMP. CTP + H2O <=> CMP + Diphosphate (R00515, EC 3.6.1.-). Catalysed by nucleoside triphosphate pyrophosphatase: NMQ00_10830.
* Cytidine <=> Uridine. Cytidine + H2O <=> Uridine + Ammonia (R01878, EC 3.5.4.5). Catalysed by cytidine deaminase: NMQ00_02925, NMQ00_12305.
* Cytidine <=> Cytosine. Cytidine + Orthophosphate <=> Cytosine + alpha-D-Ribose 1-phosphate (R02296, EC 2.4.2.2). Catalysed by pyrimidine-nucleoside phosphorylase: NMQ00_06920.
* CMP <=> Cytidine. ATP + Cytidine <=> ADP + CMP (R00513, EC 2.7.1.48). Catalysed by uridine kinase: udk (NMQ00_10455), NMQ00_12540, NMQ00_13950.
* CMP <=> Cytidine. UTP + Cytidine <=> UDP + CMP (R00516). Catalysed by uridine kinase: udk, NMQ00_12540, NMQ00_13950.
* CMP <=> Cytidine. GTP + Cytidine <=> GDP + CMP (R00517, EC 2.7.1.48). Catalysed by uridine kinase: udk, NMQ00_12540, NMQ00_13950.
* CMP <=> Cytidine. dATP + Cytidine <=> dADP + CMP (R01548). Catalysed by uridine kinase: udk, NMQ00_12540, NMQ00_13950.
* CMP <=> Cytidine. dGTP + Cytidine <=> dGDP + CMP (R02091). Catalysed by uridine kinase: udk, NMQ00_12540, NMQ00_13950.
* CMP <=> Cytidine. dCTP + Cytidine <=> dCDP + CMP (R02371). Catalysed by uridine kinase: udk, NMQ00_12540, NMQ00_13950.
* CMP <=> Cytidine. dUTP + Cytidine <=> dUDP + CMP (R02372). Catalysed by uridine kinase: udk, NMQ00_12540, NMQ00_13950.
* CDP <=> CMP. ATP + CMP <=> ADP + CDP (R00512, EC 2.7.4.25). Catalysed by CMP/dCMP kinase: cmk (NMQ00_09140).
* dUDP <=> dUMP. ATP + dUMP <=> ADP + dUDP (R02098, EC 2.7.4.9). Catalysed by dTMP kinase: tmk.
* dUMP <=> dCMP. dCMP + H2O <=> dUMP + Ammonia (R01663, EC 3.5.4.12). Catalysed by dCMP deaminase: NMQ00_08820.
* dUTP <=> UTP. UTP + Formate <=> dUTP + CO2 + H2O (R11635, EC 1.1.98.6). Catalysed by ribonucleoside-triphosphate reductase (formate): NMQ00_08670.
* CTP <=> dCTP. CTP + Formate <=> dCTP + CO2 + H2O (R11636, EC 1.1.98.6). Catalysed by ribonucleoside-triphosphate reductase (formate): NMQ00_08670.
* L-Serine <=> Dehydroalanine. L-Serine <=> Dehydroalanine + H2O (R00590, EC 4.3.1.17). Catalysed by L-serine dehydratase: sdaAA, sdaAB.
* L-Serine <=> 5,10-Methylenetetrahydromethanopterin. L-Serine + 5,6,7,8-Tetrahydromethanopterin <=> 5,10-Methylenetetrahydromethanopterin + Glycine + H2O (R09099, EC 2.1.2.1). Catalysed by glycine hydroxymethyltransferase: NMQ00_02315.
* Chitobiose <=> N-Acetyl-D-glucosamine. Chitobiose + H2O <=> 2 N-Acetyl-D-glucosamine (R00022, EC 3.2.1.52). Catalysed by beta-N-acetylhexosaminidase: NMQ00_01960.
* Uroporphyrinogen I <=> Coproporphyrinogen I. Uroporphyrinogen I <=> Coproporphyrinogen I + 4 CO2 (R04972, EC 4.1.1.37). Catalysed by uroporphyrinogen decarboxylase: hemE.
* Heme <=> Heme O. Heme + H2O + trans,trans-Farnesyl diphosphate <=> Heme O + Diphosphate (R07411, EC 2.5.1.141). Catalysed by heme o synthase: cyoE (NMQ00_10030).
* Heme O <=> Heme A. Heme O + H2O + 2 Acceptor <=> Heme A + 2 Reduced acceptor (R07412, EC 1.17.99.9). Catalysed by heme a synthase: NMQ00_10035.
* Hydroxyproline <=> L-1-Pyrroline-3-hydroxy-5-carboxylate. Hydroxyproline + NAD+ <=> L-1-Pyrroline-3-hydroxy-5-carboxylate + NADH + H+ (R03291, EC 1.5.1.2). Catalysed by pyrroline-5-carboxylate reductase: NMQ00_12800.
* Hydroxyproline <=> L-1-Pyrroline-3-hydroxy-5-carboxylate. Hydroxyproline + NADP+ <=> L-1-Pyrroline-3-hydroxy-5-carboxylate + NADPH + H+ (R03293, EC 1.5.1.2). Catalysed by pyrroline-5-carboxylate reductase: NMQ00_12800.
* alpha-D-Ribose 1-phosphate <=> D-Ribose 5-phosphate (R01057, EC 5.4.2.2, 5.4.2.7). Catalysed by phosphoglucomutase: NMQ00_11900; phosphopentomutase: deoB (NMQ00_06910).
* UMP <=> UTP. UTP + H2O <=> UMP + Diphosphate (R00662, EC 3.6.1.-). Catalysed by nucleoside triphosphate pyrophosphatase: NMQ00_10830.
* UMP <=> Uracil. UMP + Diphosphate <=> Uracil + 5-Phospho-alpha-D-ribose 1-diphosphate (R00966, EC 2.4.2.9). Catalysed by uracil phosphoribosyltransferase: upp (NMQ00_02355); pyrimidine operon attenuation protein / uracil phosphoribosyltransferase: pyrR (NMQ00_09820).
* UMP <=> Uridine. UTP + Uridine <=> UDP + UMP (R00967). Catalysed by uridine kinase: udk, NMQ00_12540, NMQ00_13950.
* UMP <=> Uridine. GTP + Uridine <=> GDP + UMP (R00968, EC 2.7.1.48). Catalysed by uridine kinase: udk, NMQ00_12540, NMQ00_13950.
* UMP <=> Uridine. ITP + Uridine <=> IDP + UMP (R00970). Catalysed by uridine kinase: udk, NMQ00_12540, NMQ00_13950.
* UMP <=> Uridine. dGTP + Uridine <=> dGDP + UMP (R01880). Catalysed by uridine kinase: udk, NMQ00_12540, NMQ00_13950.
* UMP <=> Uridine. dTTP + Uridine <=> dTDP + UMP (R02097). Catalysed by uridine kinase: udk, NMQ00_12540, NMQ00_13950.
* UMP <=> Uridine. dCTP + Uridine <=> dCDP + UMP (R02327). Catalysed by uridine kinase: udk, NMQ00_12540, NMQ00_13950.
* UMP <=> Uridine. dUTP + Uridine <=> dUDP + UMP (R02332). Catalysed by uridine kinase: udk, NMQ00_12540, NMQ00_13950.
* Thiamin diphosphate <=> Thiamin monophosphate. Thiamin diphosphate + H2O <=> Thiamin monophosphate + Orthophosphate (R00615, EC 3.6.1.-). Catalysed by ribosome biogenesis GTPase / thiamine phosphate phosphatase: rsgA.
* Thiamin diphosphate <=> Thiamin triphosphate. Thiamin diphosphate + ADP <=> Thiamin triphosphate + AMP (R11319, EC 2.7.4.3). Catalysed by adenylate kinase: NMQ00_00750.
* Menaquinone <=> Menaquinol. Menaquinone + H+ + NADH <=> Menaquinol + NAD+ (R02964, EC 1.6.5.2). Catalysed by NAD(P)H dehydrogenase (quinone): NMQ00_02720.
* 2-Polyprenyl-6-methoxy-1,4-benzoquinone <=> 2-Polyprenyl-3-methyl-6-methoxy-1,4-benzoquinone. 2-Polyprenyl-6-methoxy-1,4-benzoquinone + S-Adenosyl-L-methionine <=> 2-Polyprenyl-3-methyl-6-methoxy-1,4-benzoquinone + S-Adenosyl-L-homocysteine (R08774). Catalysed by demethylmenaquinone methyltransferase / 2-methoxy-6-polyprenyl-1,4-benzoquinol methylase: NMQ00_09095.
* Links Ubiquinol and Ubiquinone. 2 Ubiquinol + Oxygen + 4 H+ <=> 2 Ubiquinone + 2 H2O + 4 H+ (R11325, EC 7.1.1.7). Catalysed by cytochrome bd ubiquinol oxidase subunit I: NMQ00_10185; cytochrome bd ubiquinol oxidase subunit II: NMQ00_10180.
* L-Homocysteine <=> Hydrogen sulfide. L-Homocysteine + H2O <=> Hydrogen sulfide + Ammonia + 2-Oxobutanoate (R01283, EC 4.4.1.2). Catalysed by cystathionine gamma-lyase / homocysteine desulfhydrase: NMQ00_06115.
* meso-2,6-Diaminoheptanedioate <=> UDP-N-acetylmuramoyl-L-alanyl-gamma-D-glutamyl-meso-2,6-diaminopimelate. ATP + UDP-N-acetylmuramoyl-L-alanyl-D-glutamate + meso-2,6-Diaminoheptanedioate <=> ADP + Orthophosphate + UDP-N-acetylmuramoyl-L-alanyl-gamma-D-glutamyl-meso-2,6-diaminopimelate (R02788, EC 6.3.2.13). Catalysed by UDP-N-acetylmuramoyl-L-alanyl-D-glutamate--2,6-diaminopimelate ligase: NMQ00_01510, NMQ00_09255.
* UDP-N-acetylmuramoyl-L-alanyl-gamma-D-glutamyl-meso-2,6-diaminopimelate <=> UDP-N-acetylmuramoyl-L-alanyl-D-glutamyl-6-carboxy-L-lysyl-D-alanyl-D-alanine. ATP + UDP-N-acetylmuramoyl-L-alanyl-gamma-D-glutamyl-meso-2,6-diaminopimelate + D-Alanyl-D-alanine <=> ADP + Orthophosphate + UDP-N-acetylmuramoyl-L-alanyl-D-glutamyl-6-carboxy-L-lysyl-D-alanyl-D-alanine (R04617, EC 6.3.2.10). Catalysed by UDP-N-acetylmuramoyl-tripeptide--D-alanyl-D-alanine ligase: NMQ00_09900.
* UDP-N-acetylmuramoyl-L-alanyl-D-glutamyl-6-carboxy-L-lysyl-D-alanyl-D-alanine <=> Undecaprenyl-diphospho-N-acetylmuramoyl-L-alanyl-D-glutamyl-meso-2,6-diaminopimeloyl-D-alanyl-D-alanine. UDP-N-acetylmuramoyl-L-alanyl-D-glutamyl-6-carboxy-L-lysyl-D-alanyl-D-alanine + di-trans,poly-cis-Undecaprenyl phosphate <=> UMP + Undecaprenyl-diphospho-N-acetylmuramoyl-L-alanyl-D-glutamyl-meso-2,6-diaminopimeloyl-D-alanyl-D-alanine (R05630, EC 2.7.8.13). Catalysed by phospho-N-acetylmuramoyl-pentapeptide-transferase: mraY (NMQ00_09895).
* Undecaprenyl-diphospho-N-acetylmuramoyl-L-alanyl-D-glutamyl-meso-2,6-diaminopimeloyl-D-alanyl-D-alanine <=> Undecaprenyl-diphospho-N-acetylmuramoyl-(N-acetylglucosamine)-L-alanyl-D-glutamyl-meso-2,6-diaminopimeloyl-D-alanyl-D-alanine. Undecaprenyl-diphospho-N-acetylmuramoyl-L-alanyl-D-glutamyl-meso-2,6-diaminopimeloyl-D-alanyl-D-alanine + UDP-N-acetyl-alpha-D-glucosamine <=> Undecaprenyl-diphospho-N-acetylmuramoyl-(N-acetylglucosamine)-L-alanyl-D-glutamyl-meso-2,6-diaminopimeloyl-D-alanyl-D-alanine + UDP (R05032, EC 2.4.1.227). Catalysed by UDP-N-acetylglucosamine--N-acetylmuramyl-(pentapeptide) pyrophosphoryl-undecaprenol N-acetylglucosamine transferase: murG (NMQ00_09885).
* Sucrose <=> D-Glucose + D-Fructose. Sucrose + H2O <=> D-Fructose + D-Glucose (R00801, EC 3.2.1.10, 3.2.1.20, 3.2.1.26). Catalysed by oligo-1,6-glucosidase: NMQ00_14720; alpha-glucosidase: NMQ00_02115, NMQ00_15295; beta-fructofuranosidase: NMQ00_08005, NMQ00_08230.
* alpha,alpha'-Trehalose 6-phosphate <=> D-Glucose. H2O + alpha,alpha'-Trehalose 6-phosphate <=> D-Glucose + D-Glucose 6-phosphate (R00837, EC 3.2.1.93). Catalysed by trehalose-6-phosphate hydrolase: treC (NMQ00_04475).
* Cellobiose <=> D-Glucose. Cellobiose + H2O <=> 2 D-Glucose (R00306, EC 3.2.1.21). Catalysed by beta-glucosidase: NMQ00_15575; beta-glucosidase: NMQ00_13440.
* Cellodextrin <=> Cellobiose. Cellodextrin + (n-2) H2O <=> (n-2) D-Glucose + Cellobiose (R02887, EC 3.2.1.21). Catalysed by beta-glucosidase: NMQ00_15575; beta-glucosidase: NMQ00_13440.
* beta-D-Glucoside <=> D-Glucose. beta-D-Glucoside + H2O <=> D-Glucose + ROH (R03527, EC 3.2.1.21). Catalysed by beta-glucosidase: NMQ00_15575; beta-glucosidase: NMQ00_13440.
* D-Glucuronolactone <=> D-Glucarate. D-Glucuronolactone + NAD+ + 2 H2O <=> D-Glucarate + NADH + H+ (R02957, EC 1.2.1.3). Catalysed by aldehyde dehydrogenase (NAD+): NMQ00_12565.
* L-Arabinose <=> L-Ribulose (R01761, EC 5.3.1.4). Catalysed by L-arabinose isomerase: araA (NMQ00_02840).
* Indole-3-acetaldehyde <=> Indole-3-acetate. Indole-3-acetaldehyde + NAD+ + H2O <=> Indole-3-acetate + NADH + H+ (R02678, EC 1.2.1.3). Catalysed by aldehyde dehydrogenase (NAD+): NMQ00_12565.
* (Indol-3-yl)acetamide <=> Indole-3-acetate. (Indol-3-yl)acetamide + H2O <=> Indole-3-acetate + Ammonia (R03096, EC 3.5.1.4). Catalysed by amidase: NMQ00_07435.
* L-Formylkynurenine <=> Formylanthranilate. L-Formylkynurenine + H2O <=> Formylanthranilate + L-Alanine (R03936, EC 3.7.1.3). Catalysed by kynureninase: kynU.
* Formylanthranilate <=> Anthranilate. Formylanthranilate + H2O <=> Formate + Anthranilate (R00988, EC 3.5.1.9). Catalysed by arylformamidase: kynB.
* Anthranilate <=> L-Kynurenine. L-Kynurenine + H2O <=> Anthranilate + L-Alanine (R00987, EC 3.7.1.3). Catalysed by kynureninase: kynU.
* 3-Hydroxyanthranilate <=> Cinnavalininate. 2 3-Hydroxyanthranilate + 4 Oxygen <=> Cinnavalininate + 2 Superoxide + 2 Hydrogen peroxide + 2 H+ (R02670, EC 1.11.1.6). Catalysed by catalase: NMQ00_11465, NMQ00_15330.
* Nicotinate D-ribonucleotide <=> Nicotinate. Nicotinate D-ribonucleotide + Diphosphate + ADP + Orthophosphate <=> Nicotinate + 5-Phospho-alpha-D-ribose 1-diphosphate + ATP + H2O + H+ (R01724, EC 6.3.4.21). Catalysed by nicotinate phosphoribosyltransferase: NMQ00_14140.
* Nicotinate D-ribonucleoside <=> Nicotinate. Nicotinate D-ribonucleoside + Orthophosphate <=> Nicotinate + alpha-D-Ribose 1-phosphate + H+ (R02295, EC 2.4.2.1). Catalysed by purine-nucleoside phosphorylase: NMQ00_06915; purine-nucleoside phosphorylase: deoD.
* NAD+ <=> NADP+. ATP + NAD+ <=> ADP + NADP+ (R00104, EC 2.7.1.23). Catalysed by NAD+ kinase: NMQ00_05725, NMQ00_10315.
* dGDP <=> dGTP. dGTP + Pyruvate <=> dGDP + Phosphoenolpyruvate (R01858, EC 2.7.1.40). Catalysed by pyruvate kinase: pyk.
* dGDP <=> dGMP. ATP + dGMP <=> ADP + dGDP (R02090, EC 2.7.4.8). Catalysed by guanylate kinase: gmk.
* dCDP <=> dCMP. ATP + dCMP <=> ADP + dCDP (R01665, EC 2.7.4.25). Catalysed by CMP/dCMP kinase: cmk.
* 4-Methyl-2-oxopentanoate <=> L-Leucine. L-Leucine + H2O + NAD+ <=> 4-Methyl-2-oxopentanoate + Ammonia + NADH + H+ (R01088, EC 1.4.1.9). Catalysed by leucine dehydrogenase: NMQ00_06625.
* Links Enzyme N6-(lipoyl)lysine + 4-Methyl-2-oxopentanoate and [Dihydrolipoyllysine-residue (2-methylpropanoyl)transferase] S-(3-methylbutanoyl)dihydrolipoyllysine. 4-Methyl-2-oxopentanoate + Enzyme N6-(lipoyl)lysine <=> [Dihydrolipoyllysine-residue (2-methylpropanoyl)transferase] S-(3-methylbutanoyl)dihydrolipoyllysine + CO2 (R01702, EC 1.2.4.4). Catalysed by 2-oxoisovalerate dehydrogenase E1 component subunit alpha: NMQ00_06640; 2-oxoisovalerate dehydrogenase E1 component subunit beta: NMQ00_06645.
* L-Alanine <=> Pyruvate. L-Alanine + NAD+ + H2O <=> Pyruvate + Ammonia + NADH + H+ (R00396, EC 1.4.1.1). Catalysed by alanine dehydrogenase: ald (NMQ00_14305).
* L-Alanine <=> D-Alanine (R00401, EC 5.1.1.1). Catalysed by alanine racemase: alr (NMQ00_12965), alr (NMQ00_14065).
* 2,3-Dihydroxytoluene <=> 2-Hydroxy-6-keto-2,4-heptadienoate. 2,3-Dihydroxytoluene + Oxygen <=> 2-Hydroxy-6-keto-2,4-heptadienoate (R04089, EC 1.13.11.2). Catalysed by catechol 2,3-dioxygenase: NMQ00_14665.
* L-Citrulline <=> L-Arginine. L-Arginine + H2O <=> L-Citrulline + Ammonia (R00552, EC 3.5.3.6). Catalysed by arginine deiminase: arcA (NMQ00_01565).
* N(omega)-Hydroxyarginine <=> Nitric oxide. 2 N(omega)-Hydroxyarginine + Reduced flavodoxin + 2 Oxygen <=> 2 L-Citrulline + 2 Nitric oxide + Oxidized flavodoxin + 2 H2O (R11713, EC 1.14.14.47). Catalysed by nitric-oxide synthase, bacterial: NMQ00_04000.
* 4-Guanidinobutanamide <=> 4-Guanidinobutanoate. 4-Guanidinobutanamide + H2O <=> 4-Guanidinobutanoate + Ammonia (R03180, EC 3.5.1.4). Catalysed by amidase: NMQ00_07435.
* L-Arginine <=> N(omega)-Hydroxyarginine. 2 L-Arginine + 2 Reduced flavodoxin + 2 Oxygen <=> 2 N(omega)-Hydroxyarginine + 2 Oxidized flavodoxin + 2 H2O (R11712, EC 1.14.14.47). Catalysed by nitric-oxide synthase, bacterial: NMQ00_04000.
* L-Citrulline <=> L-Arginine. 2 L-Arginine + 3 Reduced flavodoxin + 4 Oxygen <=> 2 L-Citrulline + 2 Nitric oxide + 3 Oxidized flavodoxin + 4 H2O (R11711, EC 1.14.14.47). Catalysed by nitric-oxide synthase, bacterial: NMQ00_04000.
* Indole <=> L-Tryptophan. L-Serine + Indole <=> L-Tryptophan + H2O (R00674, EC 4.2.1.20). Catalysed by tryptophan synthase alpha chain: trpA; tryptophan synthase beta chain: trpB.
* Pyridoxamine phosphate <=> Pyridoxamine. ATP + Pyridoxamine <=> ADP + Pyridoxamine phosphate (R02493, EC 2.7.1.35). Catalysed by pyridoxine kinase: pdxK.
* D-Glucono-1,5-lactone <=> beta-D-Glucose. beta-D-Glucose + NAD+ <=> D-Glucono-1,5-lactone + NADH + H+ (R01520, EC 1.1.1.47). Catalysed by glucose 1-dehydrogenase: NMQ00_14650.
* D-Glucono-1,5-lactone <=> beta-D-Glucose. beta-D-Glucose + NADP+ <=> D-Glucono-1,5-lactone + NADPH + H+ (R01521, EC 1.1.1.47). Catalysed by glucose 1-dehydrogenase: NMQ00_14650.
* D-Gluconic acid <=> 6-Phospho-D-gluconate. ATP + D-Gluconic acid <=> ADP + 6-Phospho-D-gluconate (R01737, EC 2.7.1.12). Catalysed by gluconokinase: gntK (NMQ00_03010).
* O-Phospho-L-serine <=> L-Cysteine. O-Phospho-L-serine + Hydrogen sulfide <=> L-Cysteine + Orthophosphate (R07274, EC 2.5.1.47). Catalysed by cysteine synthase: cysK.
* Thiamine <=> 5-(2-Hydroxyethyl)-4-methylthiazole + 4-Amino-5-hydroxymethyl-2-methylpyrimidine. Thiamine + H2O <=> 4-Amino-5-hydroxymethyl-2-methylpyrimidine + 5-(2-Hydroxyethyl)-4-methylthiazole + H+ (R02133, EC 3.5.99.2). Catalysed by thiaminase (transcriptional activator TenA): tenA (NMQ00_01315).
* 4-Amino-5-aminomethyl-2-methylpyrimidine <=> 4-Amino-5-hydroxymethyl-2-methylpyrimidine. 4-Amino-5-aminomethyl-2-methylpyrimidine + H2O <=> 4-Amino-5-hydroxymethyl-2-methylpyrimidine + Ammonia (R09993, EC 3.5.99.2). Catalysed by thiaminase (transcriptional activator TenA): tenA.
* Thymine <=> Thymidine. Thymidine + Orthophosphate <=> Thymine + 2-Deoxy-D-ribose 1-phosphate (R01570, EC 2.4.2.2). Catalysed by pyrimidine-nucleoside phosphorylase: NMQ00_06920.
* Thymidine <=> dTMP. ATP + Thymidine <=> ADP + dTMP (R01567, EC 2.7.1.21). Catalysed by thymidine kinase: NMQ00_02275.
* dTTP <=> dTMP. dTTP + H2O <=> dTMP + Diphosphate (R11323, EC 3.6.1.-). Catalysed by nucleoside triphosphate pyrophosphatase: NMQ00_10830.
* 3-Hydroxypimeloyl-CoA <=> 3-Oxopimeloyl-CoA. 3-Hydroxypimeloyl-CoA + NAD+ <=> 3-Oxopimeloyl-CoA + NADH + H+ (R05305, EC 1.1.1.35). Catalysed by 3-hydroxyacyl-CoA dehydrogenase: NMQ00_05075.
* 3-Oxopimeloyl-CoA <=> Glutaryl-CoA. 3-Oxopimeloyl-CoA + CoA <=> Glutaryl-CoA + Acetyl-CoA (R05586, EC 2.3.1.16). Catalysed by acetyl-CoA acyltransferase: NMQ00_05080.
* Biotin <=> Biotinyl-5'-AMP. ATP + Biotin <=> Diphosphate + Biotinyl-5'-AMP (R01074, EC 6.3.4.15). Catalysed by BirA family transcriptional regulator, biotin operon repressor / biotin---[acetyl-CoA-carboxylase] ligase: NMQ00_08995.
* Biotinyl-5'-AMP <=> Holo-[carboxylase]. Biotinyl-5'-AMP + Apo-[carboxylase] <=> AMP + Holo-[carboxylase] (R05145, EC 6.3.4.15). Catalysed by BirA family transcriptional regulator, biotin operon repressor / biotin---[acetyl-CoA-carboxylase] ligase: NMQ00_08995.
* HCO3- <=> CO2. HCO3- + H+ <=> CO2 + H2O (R10092, EC 4.2.1.1). Catalysed by carbonic anhydrase: NMQ00_12365.
* Starch <=> Dextrin. Starch <=> Dextrin + Maltose (R02112, EC 3.2.1.1, 3.2.1.133). Catalysed by alpha-amylase: amyS (NMQ00_01945), NMQ00_06330; cyclomaltodextrinase / maltogenic alpha-amylase / neopullulanase: NMQ00_11600.
* Cyclomaltodextrin <=> Maltodextrin. Cyclomaltodextrin + H2O <=> Maltodextrin (R03122, EC 3.2.1.54). Catalysed by cyclomaltodextrinase / maltogenic alpha-amylase / neopullulanase: NMQ00_11600.
* Maltodextrin <=> Maltose. Maltodextrin + H2O <=> Maltose (R11262, EC 3.2.1.1, 3.2.1.133). Catalysed by alpha-amylase: amyS, NMQ00_06330; cyclomaltodextrinase / maltogenic alpha-amylase / neopullulanase: NMQ00_11600.
* Maltose <=> D-Glucose. Maltose + H2O <=> 2 D-Glucose (R00028, EC 3.2.1.20). Catalysed by alpha-glucosidase: NMQ00_02115, NMQ00_15295.
* Maltose <=> D-Glucose. Maltose + Orthophosphate <=> D-Glucose + beta-D-Glucose 1-phosphate (R01555, EC 2.4.1.8). Catalysed by maltose phosphorylase: NMQ00_11555.
* Tetrahydrobiopterin <=> 4a-Hydroxytetrahydrobiopterin. L-Phenylalanine + Tetrahydrobiopterin + Oxygen <=> L-Tyrosine + 4a-Hydroxytetrahydrobiopterin (R07211, EC 1.14.16.1). Catalysed by phenylalanine-4-hydroxylase: NMQ00_14400.
* 4a-Hydroxytetrahydrobiopterin <=> Dihydrobiopterin. 4a-Hydroxytetrahydrobiopterin <=> Dihydrobiopterin + H2O (R04734, EC 4.2.1.96). Catalysed by 4a-hydroxytetrahydrobiopterin dehydratase: NMQ00_14130.
* Tetrahydrobiopterin <=> 7,8-Dihydrobiopterin. Tetrahydrobiopterin + NADP+ <=> 7,8-Dihydrobiopterin + NADPH + H+ (R11765, EC 1.5.1.3). Catalysed by dihydrofolate reductase: NMQ00_08545, dfrE.
* Naringenin <=> Naringenin 7-O-beta-D-glucoside. Naringenin 7-O-beta-D-glucoside + H2O <=> Naringenin + beta-D-Glucose (R13081, EC 3.2.1.21). Catalysed by beta-glucosidase: NMQ00_15575; beta-glucosidase: NMQ00_13440.
* (S)-4-Hydroxymandelonitrile <=> Dhurrin. Dhurrin + H2O <=> (S)-4-Hydroxymandelonitrile + beta-D-Glucose (R10035, EC 3.2.1.21). Catalysed by beta-glucosidase: NMQ00_15575; beta-glucosidase: NMQ00_13440.
* Reduced FMN <=> FMN. Reduced FMN + NADP+ <=> FMN + NADPH + H+ (R05706, EC 1.5.1.38). Catalysed by FMN reductase (NADPH): nfsA (NMQ00_11460).
* L-Ribulose 5-phosphate <=> L-Ribulose. ATP + L-Ribulose <=> ADP + L-Ribulose 5-phosphate (R02439, EC 2.7.1.16). Catalysed by L-ribulokinase: araB.
* S-(Hydroxymethyl)glutathione <=> S-Formylglutathione. S-(Hydroxymethyl)glutathione + NAD+ <=> S-Formylglutathione + NADH + H+ (R06983, EC 1.1.1.284). Catalysed by S-(hydroxymethyl)glutathione dehydrogenase / alcohol dehydrogenase: NMQ00_11305.
* Molybdoenzyme molybdenum cofactor <=> Guanylyl molybdenum cofactor. Molybdoenzyme molybdenum cofactor + GTP <=> Guanylyl molybdenum cofactor + Diphosphate (R11581, EC 2.7.7.77). Catalysed by molybdenum cofactor guanylyltransferase: NMQ00_14850.
* Propanoate <=> Propanoyl-CoA. ATP + Propanoate + CoA <=> AMP + Diphosphate + Propanoyl-CoA (R00925, EC 6.2.1.1). Catalysed by acetyl-CoA synthetase: acsA.
* Propanoate <=> Propanoyl phosphate. ATP + Propanoate <=> ADP + Propanoyl phosphate (R01353, EC 2.7.2.1). Catalysed by acetate kinase: NMQ00_05740.
* D-Tagatose 6-phosphate <=> D-Tagatose 1,6-bisphosphate. D-Tagatose 6-phosphate + ATP <=> D-Tagatose 1,6-bisphosphate + ADP (R03236, EC 2.7.1.11). Catalysed by 6-phosphofructokinase 1: pfkA.
* D-Tagatose 6-phosphate <=> D-Tagatose 1,6-bisphosphate. CTP + D-Tagatose 6-phosphate <=> CDP + D-Tagatose 1,6-bisphosphate (R03237, EC 2.7.1.11). Catalysed by 6-phosphofructokinase 1: pfkA.
* D-Tagatose 6-phosphate <=> D-Tagatose 1,6-bisphosphate. UTP + D-Tagatose 6-phosphate <=> UDP + D-Tagatose 1,6-bisphosphate (R03238, EC 2.7.1.11). Catalysed by 6-phosphofructokinase 1: pfkA.
* D-Tagatose 6-phosphate <=> D-Tagatose 1,6-bisphosphate. ITP + D-Tagatose 6-phosphate <=> IDP + D-Tagatose 1,6-bisphosphate (R03239, EC 2.7.1.11). Catalysed by 6-phosphofructokinase 1: pfkA.
* Glycerone <=> Glycerone phosphate. Phosphoenolpyruvate + Glycerone <=> Pyruvate + Glycerone phosphate (R01012, EC 2.7.1.121). Catalysed by phosphoenolpyruvate---glycerone phosphotransferase subunit DhaK: dhaK (NMQ00_05590); phosphoenolpyruvate---glycerone phosphotransferase subunit DhaL: dhaL (NMQ00_05585); phosphoenolpyruvate---glycerone phosphotransferase subunit DhaM: dhaM (NMQ00_05580).
